One subsystem of Path2Models BMID000000142569, a genome-scale metabolic model of Streptococcus suis A7: 13 reactions and 9 genes.
The model assigns no subsystems; reactions are grouped by the KEGG pathway of their KEGG reaction, so a group may be only a fragment of its pathway. Arrows are two-way because the pipeline did not curate directions.

- H2O + sn-glycero-3-phosphoethanolamine zwitterion <=> H(+) + ethanolamine + sn-glycerol 3-phosphate(2-) in the intracellular. sn-Glycero-3-phosphoethanolamine glycerophosphohydrolase (EC 3.1.4.2, 3.1.4.46), encoded by SSUA7_0183.
- CoA + 1-acyl-sn-glycerol 3-phosphate <=> acyl-CoA + sn-glycerol 3-phosphate(2-) in the intracellular. acyl-CoA:sn-glycerol-3-phosphate 1-O-acyltransferase (EC 2.3.1.15), encoded by SSUA7_0025 or SSUA7_0706.
- a 1,2-diacylglycerol-3-phosphate + CoA <=> 1-acyl-sn-glycerol 3-phosphate + acyl-CoA in the intracellular. acyl-CoA:1-acyl-sn-glycerol-3-phosphate 2-O-acyltransferase (EC 2.3.1.51), encoded by SSUA7_0607.
- H(+) + NADH(2-) + glycerone phosphate <=> sn-glycerol 3-phosphate(2-) + NAD(+) in the intracellular. sn-Glycerol-3-phosphate:NAD+ 2-oxidoreductase (EC 1.1.1.261, 1.1.1.8, 1.1.1.94), encoded by SSUA7_1858.
- H(+) + NADPH + glycerone phosphate <=> NADP(+) + sn-glycerol 3-phosphate(2-) in the intracellular. sn-Glycerol-3-phosphate:NADP+ 2-oxidoreductase (EC 1.1.1.261, 1.1.1.94), encoded by SSUA7_1858.
- H2O + L-alpha-glycerophosphocholine <=> H(+) + sn-glycerol 3-phosphate(2-) + choline in the intracellular. sn-Glycero-3-phosphocholine glycerophosphohydrolase (EC 3.1.4.2, 3.1.4.46), encoded by SSUA7_0183.
- H(+) + CMP + 3-(3-sn-phosphatidyl)-sn-glycerol 1-phosphate <=> a CDP-diacylglycerol + sn-glycerol 3-phosphate(2-) in the intracellular. CDP-diacylglycerol:sn-glycerol-3-phosphate 3-phosphatidyltransferase (EC 2.7.8.5), encoded by SSUA7_1982.
- H(+) + diphosphate(3-) + a CDP-diacylglycerol <=> H(+) + a 1,2-diacylglycerol-3-phosphate + CTP(3-) in the intracellular. CTP:phosphatidate cytidyltransferase (EC 2.7.7.41), encoded by SSUA7_1783.
- H(+) + a 1,2-diacylglycerol-3-phosphate + ADP <=> ATP + 1,2-diacyl-sn-glycerol in the intracellular. ATP:1,2-diacylglycerol 3-phosphotransferase (EC 2.7.1.107), encoded by SSUA7_1240.
- 1,2-diacyl-sn-glycerol + phosphate <=> a 1,2-diacylglycerol-3-phosphate + H2O in the intracellular. 1,2-diacyl-sn-glycerol 3-phosphate phosphohydrolase (EC 3.1.3.4, 3.1.3.81), encoded by SSUA7_1240.
- H(+) + a 1,2-diacylglycerol-3-phosphate + CDP <=> 1,2-diacyl-sn-glycerol + CTP(3-) in the intracellular. CTP:1,2-diacyl-sn-glycerol 3-phosphotransferase (EC 2.7.1.174), encoded by SSUA7_1240.
- H(+) + CMP + a cardiolipin <=> a CDP-diacylglycerol + sn-glycerol 3-phosphate(2-) in the intracellular. CDP-diacylglycerol:phosphatidylglycerol 3-phosphatidyltransferase (EC 2.7.8.-, 2.7.8.5), encoded by SSUA7_1156.
- alditol + a cardiolipin <=> 2 sn-glycerol 3-phosphate(2-) in the intracellular. R07390 (EC 2.7.8.-), encoded by SSUA7_1156.

Genes: SSUA7_0607, SSUA7_0025, SSUA7_0706, SSUA7_1240, SSUA7_0183, SSUA7_1858, SSUA7_1783, SSUA7_1982, SSUA7_1156

Subsystem: Glycerophospholipid metabolism